Geobacillus thermoglucosidasius genome-scale model (biosustain/p-thermo): Sulfur metabolism
Organism: an organism or community that the file does not name
6 reactions and 9 genes.

1. R00586 (184), EC 2.3.1.30
   L-2-Amino-3-hydroxypropionic acid + Acetyl-CoA ⇌ O3-Acetyl-L-serine + CoA-SH  (cytosol)
   Genes: Gthg03833

2. R01777 (497), EC 2.3.1.46
   2-Amino-4-hydroxybutyric acid + Succinyl coenzyme A ⇌ O4-Succinyl-L-homoserine + CoA-SH  (cytosol)
   Genes: Gthg01474

3. R01288 (402), EC 2.5.1.48, 2.5.1.-
   Hydrogen sulfide + O4-Succinyl-L-homoserine ⇌ L-2-Amino-4-mercaptobutyric acid + Butanedionic acid  (cytosol)
   Genes: Gthg00380

4. R00897 (278), EC 2.5.1.47, 2.5.1.65
   O3-Acetyl-L-serine + Hydrogen sulfide ⇌ Ethanoic acid + L-Cysteine  (cytosol)
   Genes: Gthg03634 or Gthg02772 or Gthg04416 or Gthg03876 or Gthg02061

5. R01931 (768), EC 2.8.1.1
   Thiosulfate + Hydrogen cyanide ⇌ Sulfurous acid + Thiocyanate  (cytosol)
   Genes: Gthg00000

6. R00858 (771), EC 1.8.1.2
   Sulfurous acid + 3 Reduced nicotinamide adenine dinucleotide phosphate + 3 H+ ⇌ Hydrogen sulfide + 3 NADP+ + 3 H2O  (cytosol)
   Genes: Gthg00000